AAA027M14 (celawson87/reverseEcology): Terpenoid backbone biosynthesis
Organism: an organism or community that the file does not name
7 reactions and 4 genes.
The model file names no subsystems; reactions are grouped by the subsystem or pathway that their identifiers have in BiGG, VMH, KEGG or MetaCyc, so a group may be only a fragment of its pathway.

reaction | equation | compartment | EC | gene rule | PMID
rxn03908_c: ATP: 4-(Cytidine 5'-diphospho)-2-C-methyl-D-erythritol | ATP + 4--cytidine5-diphospho-2-C-methyl-D-erythritol <-> ADP + 2-phospho-4--cytidine5-diphospho-2-C-methyl-D-erythritol | cytosol | 2.7.1.148 | AAA027M14_CDS_404 | -
rxn03910_c: 2-Phospho-4-(cytidine 5'-diphospho)-2-C-methyl-D-erythritol | 2-phospho-4--cytidine5-diphospho-2-C-methyl-D-erythritol <-> CMP + 2-C-methyl-D-erythritol2-4-cyclodiphosphate | cytosol | 4.6.1.12 | AAA027M14_CDS_781 | -
rxn04113_c: isopentenyl-diphosphate:NAD(P)+ oxidoreductase | NADPH + H+ + 1-Hydroxy-2-methyl-2-butenyl 4-diphosphate -> H2O + NADP + Isopentenyldiphosphate | cytosol | 1.17.1.2 | AAA027M14_CDS_437 | -
rxn04996_c: dimethyallyl diphosphate:NADP+ oxidoreductase | NADPH + H+ + 1-Hydroxy-2-methyl-2-butenyl 4-diphosphate -> H2O + NADP + DMAPP | cytosol | 1.17.1.2 | AAA027M14_CDS_437 | -
rxn03958_c: 1-Deoxy-D-xylulose-5-phosphate isomeroreductase | NADP + 2-C-methyl-D-erythritol4-phosphate <-> NADPH + H+ + 1-deoxy-D-xylulose5-phosphate | cytosol | 1.1.1.267 | AAA027M14_CDS_635 | -
rxn08756_c: 1-hydroxy-2-methyl-2-(E)-butenyl 4-diphosphate reductase (ipdp) | NADH + H+ + 1-Hydroxy-2-methyl-2-butenyl 4-diphosphate -> H2O + NAD + Isopentenyldiphosphate | cytosol | 1.17.1.2 | AAA027M14_CDS_437 | -
rxn08352_c: 1-hydroxy-2-methyl-2-(E)-butenyl 4-diphosphate reductase (dmpp) | NADH + H+ + 1-Hydroxy-2-methyl-2-butenyl 4-diphosphate -> H2O + NAD + DMAPP | cytosol | 1.17.1.2 | AAA027M14_CDS_437 | -

Genes: AAA027M14_CDS_781, AAA027M14_CDS_404, AAA027M14_CDS_437, AAA027M14_CDS_635